SRR9222212.asm1 (Gibbons-Lab/2021_microbiome_course_data): Nitrogen metabolism
Organism: an organism or community that the file does not name
6 reactions and 5 genes.
The model file names no subsystems; reactions are grouped by the subsystem or pathway that their identifiers have in BiGG, VMH, KEGG or MetaCyc, so a group may be only a fragment of its pathway.

- Allantoin + H2O → Allantoate + H+ in the cytosol. Allantoinase (EC 3.5.2.5), no gene assigned.
- H+ + Nicotinamide adenine dinucleotide - reduced + 2 Nitric oxide → H2O + Nitrous oxide + Nicotinamide adenine dinucleotide in the cytosol. NADH:flavorubredoxin oxidoreductase (EC 1.7.1.14), encoded by k141_199_2.
- 5 H+ + 3 Nicotinamide adenine dinucleotide phosphate - reduced + Nitrite → 2 H2O + 3 Nicotinamide adenine dinucleotide phosphate + Ammonium in the cytosol. Nitrite Reductase (NADPH) (EC 1.7.1.4), encoded by k141_102_59.
- H2O + 2 H+ + (-)-Ureidoglycolate → CO2 + Glyoxylate + 2 Ammonium in the cytosol. Ureidoglycolate hydrolase (EC 3.5.1.116, 3.5.3.19), encoded by k141_188_72.
- L-Glutamate + H2O + Nicotinamide adenine dinucleotide ⇌ 2-Oxoglutarate + 2 H+ + Nicotinamide adenine dinucleotide - reduced + Ammonia in the cytosol. Glutamate dehydrogenase (NAD) (EC 1.4.1.2, 1.4.1.3, 1.4.1.4), encoded by k141_11_2.
- 2-Oxoglutarate + 2 Reduced ferredoxin + L-Glutamine + 2 H+ → 2 Oxidized ferredoxin + 2 L-Glutamate in the cytosol. L-glutamate ferredoxin oxidoreductase (EC 1.4.7.1), encoded by k141_102_62.